One subsystem of KBase model GCF_000020985.1, a genome-scale metabolic model of Thermodesulfovibrio yellowstonii DSM 11347: 3 reactions and 2 genes.
The model file names no subsystems; reactions are grouped by the subsystem or pathway that their identifiers have in BiGG, VMH, KEGG or MetaCyc, so a group may be only a fragment of its pathway.

1. 1D-myo-Inositol 1-phosphate phosphohydrolase, EC 3.1.3.25
   H2O + Inositol 1-phosphate → Phosphate + L-Inositol  (cytosol)
   Genes: THEYE_RS05140
   KEGG R01185

2. myo-Inositol-1-phosphate synthase
   Inositol 1-phosphate ⇌ D-glucose-6-phosphate  (cytosol)
   Genes: THEYE_RS06885

3. 1D-myo-Inositol 4-phosphate phosphohydrolase, EC 3.1.3.25
   H2O + Inositol 4-phosphate → Phosphate + L-Inositol  (cytosol)
   Genes: THEYE_RS05140
   KEGG R01186

Genes: THEYE_RS05140, THEYE_RS06885

Subsystem: Inositol phosphate metabolism